Model Exported from COBRA Toolbox (duartetorreserick/Genome-scale_metabolic_reconstruction): pyridoxal 5'-phosphate salvage I
Organism: an organism or community that the file does not name
4 reactions and 3 genes.
The model file names no subsystems; reactions are grouped by the subsystem or pathway that their identifiers have in BiGG, VMH, KEGG or MetaCyc, so a group may be only a fragment of its pathway.

1. ATP:pyridoxal 5'-phosphotransferase, EC 2.7.1.35
   ATP + pyridoxamine -> H+ + ADP + pyridoxamine 5'-phosphate  (cytosol)

2. ATP:pyridoxal 5'-phosphotransferase, EC 2.7.1.35
   ATP + pyridoxal -> H+ + ADP + pyridoxal 5'-phosphate  (cytosol)
   Genes: G_PHVUL.001G232200 [PHVUL.001G232200]

3. ATP:pyridoxal 5'-phosphotransferase, EC 2.7.1.35
   ATP + pyridoxine -> H+ + ADP + pyridoxine 5'-phosphate  (cytosol)

4. Pyridoxine 5-phosphate:oxygen oxidoreductase (deaminating), EC 1.4.3.5
   oxygen + pyridoxine 5'-phosphate -> pyridoxal 5'-phosphate + hydrogen peroxide  (cytosol)
   Genes: G_PHVUL.010G115400 [PHVUL.010G115400] or G_PHVUL.009G037700 [PHVUL.009G037700]